EMBL GEMs Rhizobium leguminosarum bv trifolii WSM2304: Glycolysis / Gluconeogenesis
Organism: Rhizobium leguminosarum bv trifolii WSM2304
20 reactions and 31 genes.
The model file names no subsystems; reactions are grouped by the subsystem or pathway that their identifiers have in BiGG, VMH, KEGG or MetaCyc, so a group may be only a fragment of its pathway.

reaction | equation | compartment | EC | gene rule | PMID
ALCD2y: Alcohol dehydrogenase (ethanol, NADP) | Ethanol + NADP+ ⇌ Acetaldehyde + H+ + NADPH | cytosol | 1.1.1.1, 1.1.1.184, 1.1.1.2 | WP_012555726.1 or WP_012558295.1 | -
ENO: Enolase | D-Glycerate 2-phosphate ⇌ H2O + Phosphoenolpyruvate | cytosol | 4.2.1.11 | WP_003586659.1 | -
PYK: Pyruvate kinase | ADP + H+ + Phosphoenolpyruvate → ATP + Pyruvate | cytosol | 2.7.1.40 | WP_003585763.1 or WP_003587507.1 | -
LDH_L: L-lactate dehydrogenase | L-Lactate + NAD+ ⇌ H+ + NADH + Pyruvate | cytosol | 1.1.1.27 | WP_012556414.1 | -
FBA: Fructose-bisphosphate aldolase | D-Fructose 1,6-bisphosphate ⇌ Dihydroxyacetone phosphate + Glyceraldehyde 3-phosphate | cytosol | 4.1.2.13 | WP_012556253.1 | -
TPI: Triose-phosphate isomerase | Dihydroxyacetone phosphate ⇌ Glyceraldehyde 3-phosphate | cytosol | 5.3.1.1 | WP_012555677.1 or WP_012557734.1 or WP_012558867.1 | -
GAPD: Glyceraldehyde-3-phosphate dehydrogenase | Glyceraldehyde 3-phosphate + NAD+ + Phosphate ⇌ 3-Phospho-D-glyceroyl phosphate + H+ + NADH | cytosol | 1.2.1.59 | WP_003590295.1 | -
GAPDi_nadp: Glyceraldehyde-3-phosphate dehydrogenase (NAD(P)+) (phosphorylating) | 3-Phospho-D-glyceroyl phosphate + H+ + NADPH → Glyceraldehyde 3-phosphate + NADP+ + Phosphate | cytosol | 1.2.1.59 | WP_003590295.1 | -
PGK: Phosphoglycerate kinase | 3-Phospho-D-glycerate + ATP ⇌ 3-Phospho-D-glyceroyl phosphate + ADP | cytosol | 2.7.2.3 | WP_012558867.1 | -
FBP: Fructose-bisphosphatase | D-Fructose 1,6-bisphosphate + H2O → D-Fructose 6-phosphate + Phosphate | cytosol | 3.1.3.11 | WP_012557814.1 | -
PGI: Glucose-6-phosphate isomerase | D-Glucose 6-phosphate ⇌ D-Fructose 6-phosphate | cytosol | 5.3.1.9 | WP_012556472.1 | -
HEX1: Hexokinase (D-glucose:ATP) | ATP + D-Glucose → ADP + D-Glucose 6-phosphate + H+ | cytosol | 2.7.1.2 | WP_003593619.1 or WP_012556258.1 or WP_012556460.1 or WP_012557297.1 or WP_012558138.1 or WP_012559531.1 | -
PEPCK_re: PEPCK re | GTP + Oxaloacetate → CO2 + GDP + Phosphoenolpyruvate | cytosol | 4.1.1.32 | WP_012559414.1 | -
PGM: Phosphoglycerate mutase | D-Glycerate 2-phosphate ⇌ 3-Phospho-D-glycerate | cytosol | 5.4.2.12 | WP_003588116.1 or WP_003589869.1 or WP_012558818.1 or WP_012559528.1 | -
GLBRAN2: 1,4-alpha-glucan branching enzyme (glycogen -> bglycogen) | Glycogen → Branching glycogen | cytosol | 2.4.1.18 | WP_012556198.1 | -
GLCP2: Glycogen phosphorylase | Branching glycogen + Phosphate → D-Glucose 1-phosphate | cytosol | 2.4.1.1 | WP_012558948.1 | -
GLGC: Glucose-1-phosphate adenylyltransferase | ATP + D-Glucose 1-phosphate + H+ → ADPglucose + Diphosphate | cytosol | 2.7.7.27 | WP_003585857.1 or WP_012558923.1 | -
GLCS1: Glycogen synthase (ADPGlc) | ADPglucose → ADP + Glycogen + H+ | cytosol | 2.4.1.21 | WP_003590733.1 or WP_012558950.1 | -
GLCP: Glycogen phosphorylase | Glycogen + Phosphate → D-Glucose 1-phosphate | cytosol | - | WP_012556198.1 or WP_012558948.1 | -
GLDBRAN2: Glycogen debranching enzyme (bglycogen -> glycogen) | Branching glycogen → Glycogen | cytosol | 2.4.1.18 | WP_012555244.1 | -